Pathway: Nucleotide metabolism - Providencia xihuensis
KEGG pathway pxh01232
Organism: Providencia xihuensis (Prokaryotes > Bacteria > Enterobacteria > Providencia)
Genes are placed on KEGG's reference pathway by orthology. The organism may not use every step.
Only part of this genome's gene assignments is listed here.
Class: Pathway map

## Deoxyribonucleotide biosynthesis, ADP/GDP/CDP/UDP => dATP/dGTP/dCTP/dUTP (module M00053, complete in this genome)
1) ADP => dADP. dADP + Thioredoxin disulfide + H2O <=> Thioredoxin + ADP (R02017, EC 1.17.4.1). Catalysed by ribonucleoside-diphosphate reductase alpha chain: nrdA (ACE2AL_08545), nrdE (ACE2AL_15440); ribonucleoside-diphosphate reductase beta chain: nrdB (ACE2AL_08540), nrdF (ACE2AL_15445).
2) dADP <=> dATP. ATP + dADP <=> ADP + dATP (R01137, EC 2.7.4.6). Catalysed by nucleoside-diphosphate kinase: ndk (ACE2AL_07775).
3) New starting compound: GDP => dGDP. dGDP + Thioredoxin disulfide + H2O <=> GDP + Thioredoxin (R02019, EC 1.17.4.1). Catalysed by ribonucleoside-diphosphate reductase alpha chain: nrdA, nrdE; ribonucleoside-diphosphate reductase beta chain: nrdB, nrdF.
4) dGDP <=> dGTP. ATP + dGDP <=> ADP + dGTP (R01857, EC 2.7.4.6). Catalysed by nucleoside-diphosphate kinase: ndk.
5) New starting compound: CDP => dCDP. dCDP + Thioredoxin disulfide + H2O <=> Thioredoxin + CDP (R02024, EC 1.17.4.1). Catalysed by ribonucleoside-diphosphate reductase alpha chain: nrdA, nrdE; ribonucleoside-diphosphate reductase beta chain: nrdB, nrdF.
6) dCDP <=> dCTP. ATP + dCDP <=> ADP + dCTP (R02326, EC 2.7.4.6). Catalysed by nucleoside-diphosphate kinase: ndk.
7) New starting compound: UDP <=> dUDP. dUDP + Thioredoxin disulfide + H2O <=> Thioredoxin + UDP (R02018, EC 1.17.4.1). Catalysed by ribonucleoside-diphosphate reductase alpha chain: nrdA, nrdE; ribonucleoside-diphosphate reductase beta chain: nrdB, nrdF.
8) dUDP <=> dUTP. ATP + dUDP <=> ADP + dUTP (R02331, EC 2.7.4.6). Catalysed by nucleoside-diphosphate kinase: ndk.

## Guanine ribonucleotide biosynthesis, IMP => GDP,GTP (module M00050, complete in this genome)
1) IMP => Xanthosine 5'-phosphate. IMP + NAD+ + H2O <=> Xanthosine 5'-phosphate + NADH + H+ (R01130, EC 1.1.1.205). Catalysed by IMP dehydrogenase: guaB (ACE2AL_09560).
2) Xanthosine 5'-phosphate => GMP. ATP + Xanthosine 5'-phosphate + Ammonia <=> AMP + Diphosphate + GMP (R01230, EC 6.3.5.2). Catalysed by GMP synthase (glutamine-hydrolysing): guaA (ACE2AL_09565). Alternatively: ATP + Xanthosine 5'-phosphate + L-Glutamine + H2O <=> AMP + Diphosphate + GMP + L-Glutamate (R01231, EC 6.3.5.2). Catalysed by GMP synthase (glutamine-hydrolysing): guaA.
3) GMP <=> GDP. ATP + GMP <=> ADP + GDP (R00332, EC 2.7.4.8). Catalysed by guanylate kinase: gmk (ACE2AL_01370).
4) GDP <=> GTP. ATP + GDP <=> ADP + GTP (R00330, EC 2.7.4.6). Catalysed by nucleoside-diphosphate kinase: ndk.

## Pyrimidine ribonucleotide biosynthesis, UMP => UDP/UTP,CDP/CTP (module M00052, complete in this genome)
1) UMP <=> UDP. ATP + UMP <=> ADP + UDP (R00158, EC 2.7.4.22). Catalysed by uridylate kinase: pyrH (ACE2AL_15715).
2) UDP <=> UTP. ATP + UDP <=> ADP + UTP (R00156, EC 2.7.4.6). Catalysed by nucleoside-diphosphate kinase: ndk.
3) UTP => CTP. ATP + UTP + Ammonia <=> ADP + Orthophosphate + CTP (R00571, EC 6.3.4.2). Catalysed by CTP synthase: pyrG (ACE2AL_05170). Alternatively: ATP + UTP + L-Glutamine + H2O <=> ADP + Orthophosphate + CTP + L-Glutamate (R00573, EC 6.3.4.2). Catalysed by CTP synthase: pyrG.
4) CTP <=> CDP. ATP + CDP <=> ADP + CTP (R00570, EC 2.7.4.6). Catalysed by nucleoside-diphosphate kinase: ndk.

## Pyrimidine deoxyribonucleotide biosynthesis, UDP => dTTP (module M00938, complete in this genome)
1) UDP <=> dUDP. Reaction R02018 (nrdA, nrdE, nrdB, nrdF), as in step 7 of module M00053.
2) dUDP <=> dUTP. Reaction R02331 (ndk), as in step 8 of module M00053.
3) dUTP => dUMP. dUTP + H2O <=> dUMP + Diphosphate (R02100, EC 3.6.1.23). Catalysed by dUTP diphosphatase: dut (ACE2AL_20150).
4) dUMP => dTMP. Reaction R02101 or R06613.
5) dTMP => dTDP. ATP + dTMP <=> ADP + dTDP (R02094, EC 2.7.4.9). Catalysed by dTMP kinase: tmk (ACE2AL_08970).
6) dTDP <=> dTTP. ATP + dTDP <=> ADP + dTTP (R02093, EC 2.7.4.6). Catalysed by nucleoside-diphosphate kinase: ndk.

## Adenine ribonucleotide biosynthesis, IMP => ADP,ATP (module M00049, complete in this genome)
1) IMP => N6-(1,2-Dicarboxyethyl)-AMP. GTP + IMP + L-Aspartate <=> GDP + Orthophosphate + N6-(1,2-Dicarboxyethyl)-AMP (R01135, EC 6.3.4.4). Catalysed by adenylosuccinate synthase: ACE2AL_18925.
2) N6-(1,2-Dicarboxyethyl)-AMP => AMP. Reaction R01083.
3) AMP <=> ADP. ATP + AMP <=> 2 ADP (R00127, EC 2.7.4.3). Catalysed by adenylate kinase: adk (ACE2AL_05255).
4) ADP <=> ATP. ATP + NDP <=> ADP + Nucleoside triphosphate (R00331, EC 2.7.4.6). Catalysed by nucleoside-diphosphate kinase: ndk.

## Adenine ribonucleotide degradation, AMP => Urate (module M00958, partly present)
1) AMP => IMP. Reaction R00181.
2) IMP => Inosine. IMP + H2O <=> Inosine + Orthophosphate (R01126, EC 3.1.3.5). Catalysed by 5'/3'-nucleotidase: surE (ACE2AL_04720); 5'-nucleotidase / UDP-sugar diphosphatase: ushA (ACE2AL_05315).
3) From the substrate of step 1: AMP => Adenosine. AMP + H2O <=> Adenosine + Orthophosphate (R00183, EC 3.1.3.5). Catalysed by 5'/3'-nucleotidase: surE; 5'-nucleotidase / UDP-sugar diphosphatase: ushA.
4) Adenosine => Inosine. Adenosine + H2O <=> Inosine + Ammonia (R01560, EC 3.5.4.4). Catalysed by adenosine deaminase: add (ACE2AL_10255).
5) Inosine <=> Hypoxanthine. Inosine + Orthophosphate <=> Hypoxanthine + alpha-D-Ribose 1-phosphate (R01863, EC 2.4.2.1). Catalysed by purine-nucleoside phosphorylase: deoD (ACE2AL_02980).
6) Hypoxanthine => Xanthine. Reaction R01768 or R01769.
7) Xanthine => Urate. Reaction R02103 or R02107.

## Guanine ribonucleotide degradation, GMP => Urate (module M00959, partly present)
1) GMP => Guanosine. GMP + H2O <=> Guanosine + Orthophosphate (R01227, EC 3.1.3.5). Catalysed by 5'/3'-nucleotidase: surE; 5'-nucleotidase / UDP-sugar diphosphatase: ushA.
2) Guanosine <=> Guanine. Guanosine + Orthophosphate <=> Guanine + alpha-D-Ribose 1-phosphate (R02147, EC 2.4.2.1). Catalysed by purine-nucleoside phosphorylase: deoD.
3) Guanine => Xanthine. Reaction R01676.
4) Xanthine => Urate. Reaction R02103 or R02107.

## Further reactions
  AMP => Adenine. AMP + H2O <=> Adenine + D-Ribose 5-phosphate (R00182, EC 3.2.2.4). Catalysed by pyrimidine/purine-5'-nucleotide nucleosidase: ppnN (ACE2AL_15780).
  Adenine <=> AMP. AMP + Diphosphate <=> Adenine + 5-Phospho-alpha-D-ribose 1-diphosphate (R00190, EC 2.4.2.7). Catalysed by adenine phosphoribosyltransferase: apt (ACE2AL_05230).
  Hypoxanthine => IMP. IMP + Diphosphate <=> Hypoxanthine + 5-Phospho-alpha-D-ribose 1-diphosphate (R01132, EC 2.4.2.8). Catalysed by hypoxanthine phosphoribosyltransferase: hpt (ACE2AL_05060).
  dGTP => Deoxyguanosine. dGTP + H2O <=> Deoxyguanosine + Triphosphate (R01856, EC 3.1.5.1). Catalysed by dGTPase: dgt (ACE2AL_05150).
  dGMP => Deoxyguanosine. dGMP + H2O <=> Deoxyguanosine + Orthophosphate (R01968, EC 3.1.3.5, 3.1.3.89). Catalysed by 5'/3'-nucleotidase: surE; 5'-deoxynucleotidase: yfbR (ACE2AL_08380); 5'-nucleotidase / UDP-sugar diphosphatase: ushA.
  Deoxyguanosine <=> Guanine. Deoxyguanosine + Orthophosphate <=> Guanine + 2-Deoxy-D-ribose 1-phosphate (R01969, EC 2.4.2.1). Catalysed by purine-nucleoside phosphorylase: deoD.
  Guanine => GMP. GMP + Diphosphate <=> Guanine + 5-Phospho-alpha-D-ribose 1-diphosphate (R01229, EC 2.4.2.22, 2.4.2.8). Catalysed by hypoxanthine phosphoribosyltransferase: hpt; xanthine phosphoribosyltransferase: gpt (ACE2AL_04430).
  dGMP <=> dGDP. ATP + dGMP <=> ADP + dGDP (R02090, EC 2.7.4.8). Catalysed by guanylate kinase: gmk.
  CMP => Cytosine. CMP + H2O <=> Cytosine + D-Ribose 5-phosphate (R00510, EC 3.2.2.10). Catalysed by pyrimidine/purine-5'-nucleotide nucleosidase: ppnN.
  Cytosine => Uracil. Cytosine + H2O <=> Uracil + Ammonia (R00974, EC 3.5.4.1). Catalysed by cytosine/creatinine deaminase: ACE2AL_05950.
  Uracil => UMP. UMP + Diphosphate <=> Uracil + 5-Phospho-alpha-D-ribose 1-diphosphate (R00966, EC 2.4.2.9). Catalysed by uracil phosphoribosyltransferase: upp (ACE2AL_09405).
  UMP => Uridine. UMP + H2O <=> Uridine + Orthophosphate (R00963, EC 3.1.3.5). Catalysed by 5'/3'-nucleotidase: surE; 5'-nucleotidase / UDP-sugar diphosphatase: ushA.
  Uridine => UMP. ATP + Uridine <=> ADP + UMP (R00964, EC 2.7.1.48). Catalysed by uridine kinase: udk (ACE2AL_14575).
  UMP => Uracil. UMP + H2O <=> Uracil + D-Ribose 5-phosphate (R12955, EC 3.2.2.10). Catalysed by pyrimidine/purine-5'-nucleotide nucleosidase: ppnN.
  Uridine => UMP. GTP + Uridine <=> GDP + UMP (R00968, EC 2.7.1.48). Catalysed by uridine kinase: udk.
  Uridine => Uracil. Uridine + H2O <=> Uracil + D-Ribose (R01080, EC 3.2.2.3). Catalysed by inosine/uridine nucleosidase: ACE2AL_02815.
  Uridine <=> Uracil. Uridine + Orthophosphate <=> Uracil + alpha-D-Ribose 1-phosphate (R01876, EC 2.4.2.3). Catalysed by uridine phosphorylase: udp (ACE2AL_02665).
  CMP => Cytidine. CMP + H2O <=> Cytidine + Orthophosphate (R00511, EC 3.1.3.5). Catalysed by 5'/3'-nucleotidase: surE; 5'-nucleotidase / UDP-sugar diphosphatase: ushA.
  Cytidine => CMP. ATP + Cytidine <=> ADP + CMP (R00513, EC 2.7.1.48). Catalysed by uridine kinase: udk.
  CMP <=> CDP. ATP + CMP <=> ADP + CDP (R00512, EC 2.7.4.25). Catalysed by CMP/dCMP kinase: cmk (ACE2AL_14140).
  Cytidine => CMP. GTP + Cytidine <=> GDP + CMP (R00517, EC 2.7.1.48). Catalysed by uridine kinase: udk.
  dUMP => dUDP. ATP + dUMP <=> ADP + dUDP (R02098, EC 2.7.4.9). Catalysed by dTMP kinase: tmk.
  dUMP => Deoxyuridine. dUMP + H2O <=> Deoxyuridine + Orthophosphate (R02102, EC 3.1.3.5, 3.1.3.89). Catalysed by 5'/3'-nucleotidase: surE; 5'-deoxynucleotidase: yfbR; 5'-nucleotidase / UDP-sugar diphosphatase: ushA.
  dCMP => Deoxycytidine. dCMP + H2O <=> Deoxycytidine + Orthophosphate (R01664, EC 3.1.3.5, 3.1.3.89). Catalysed by 5'/3'-nucleotidase: surE; 5'-deoxynucleotidase: yfbR; 5'-nucleotidase / UDP-sugar diphosphatase: ushA.
  dCMP <=> dCDP. ATP + dCMP <=> ADP + dCDP (R01665, EC 2.7.4.25). Catalysed by CMP/dCMP kinase: cmk.
  dCTP => dUTP. dCTP + H2O <=> dUTP + Ammonia (R02325, EC 3.5.4.13). Catalysed by dCTP deaminase: dcd (ACE2AL_14570).
  dTMP => Thymidine. dTMP + H2O <=> Thymidine + Orthophosphate (R01569, EC 3.1.3.5, 3.1.3.89). Catalysed by 5'/3'-nucleotidase: surE; 5'-deoxynucleotidase: yfbR; 5'-nucleotidase / UDP-sugar diphosphatase: ushA.
  dTMP => Thymine. dTMP + H2O <=> Thymine + 2-Deoxy-D-ribose 1-phosphate (R12956, EC 3.2.2.10). Catalysed by pyrimidine/purine-5'-nucleotide nucleosidase: ppnN.
  Thymidine <=> Thymine. Thymidine + Orthophosphate <=> Thymine + 2-Deoxy-D-ribose 1-phosphate (R01570, EC 2.4.2.4). Catalysed by thymidine phosphorylase: deoA (ACE2AL_02970).
  dTTP => dTMP. dTTP + H2O <=> dTMP + Diphosphate (R11323, EC 3.6.1.9). Catalysed by nucleoside triphosphate diphosphatase: mazG (ACE2AL_05165).
  Inosine <=> IMP. ATP + Inosine <=> ADP + IMP (R01131, EC 2.7.1.73). Catalysed by inosine kinase: ACE2AL_05270.
  Inosine => Hypoxanthine. Inosine + H2O <=> Hypoxanthine + D-Ribose (R01770, EC 3.2.2.2). Catalysed by inosine/uridine nucleosidase: ACE2AL_02815.
  Adenosine <=> Adenine. Adenosine + Orthophosphate <=> Adenine + alpha-D-Ribose 1-phosphate (R01561, EC 2.4.2.1). Catalysed by purine-nucleoside phosphorylase: deoD.
  Xanthine => Xanthosine 5'-phosphate. Xanthosine 5'-phosphate + Diphosphate <=> Xanthine + 5-Phospho-alpha-D-ribose 1-diphosphate (R02142, EC 2.4.2.22, 2.4.2.8). Catalysed by hypoxanthine phosphoribosyltransferase: hpt; xanthine phosphoribosyltransferase: gpt.
  Xanthosine 5'-phosphate => Xanthosine. Xanthosine 5'-phosphate + H2O <=> Xanthosine + Orthophosphate (R02719, EC 3.1.3.5). Catalysed by 5'/3'-nucleotidase: surE; 5'-nucleotidase / UDP-sugar diphosphatase: ushA.
  Xanthosine <=> Xanthine. Xanthosine + Orthophosphate <=> Xanthine + alpha-D-Ribose 1-phosphate (R02297, EC 2.4.2.1). Catalysed by purine-nucleoside phosphorylase: deoD.
  ATP => AMP. ATP + H2O <=> AMP + Diphosphate (R00087, EC 3.6.1.9). Catalysed by nucleoside triphosphate diphosphatase: mazG.
  ATP => dATP. ATP + Formate <=> dATP + CO2 + H2O (R11634, EC 1.1.98.6). Catalysed by ribonucleoside-triphosphate reductase (formate): nrdD (ACE2AL_18545).
  GTP => GMP. GTP + H2O <=> GMP + Diphosphate (R00426, EC 3.6.1.9). Catalysed by nucleoside triphosphate diphosphatase: mazG.
  GTP => dGTP. GTP + Formate <=> dGTP + CO2 + H2O (R11633, EC 1.1.98.6). Catalysed by ribonucleoside-triphosphate reductase (formate): nrdD.
  UTP => UMP. UTP + H2O <=> UMP + Diphosphate (R00662, EC 3.6.1.9). Catalysed by nucleoside triphosphate diphosphatase: mazG.
  UTP => dUTP. UTP + Formate <=> dUTP + CO2 + H2O (R11635, EC 1.1.98.6). Catalysed by ribonucleoside-triphosphate reductase (formate): nrdD.
  CTP => CMP. CTP + H2O <=> CMP + Diphosphate (R00515, EC 3.6.1.9). Catalysed by nucleoside triphosphate diphosphatase: mazG.
  CTP => dCTP. CTP + Formate <=> dCTP + CO2 + H2O (R11636, EC 1.1.98.6). Catalysed by ribonucleoside-triphosphate reductase (formate): nrdD.
  Guanosine <=> GMP. ATP + Guanosine <=> ADP + GMP (R01228, EC 2.7.1.73). Catalysed by inosine kinase: ACE2AL_05270.
  XTP => Xanthosine 5'-phosphate. XTP + H2O <=> Xanthosine 5'-phosphate + Diphosphate (R02720, EC 3.6.1.66). Catalysed by XTP/dITP diphosphohydrolase: rdgB (ACE2AL_04260).
  dIDP <=> dITP. ATP + dIDP <=> ADP + dITP (R03530, EC 2.7.4.6). Catalysed by nucleoside-diphosphate kinase: ndk.
  dITP => 2'-Deoxyinosine 5'-phosphate. dITP + H2O <=> 2'-Deoxyinosine 5'-phosphate + Diphosphate (R03531, EC 3.6.1.66). Catalysed by XTP/dITP diphosphohydrolase: rdgB.
  2'-Deoxyinosine 5'-phosphate => Deoxyinosine. 2'-Deoxyinosine 5'-phosphate + H2O <=> Deoxyinosine + Orthophosphate (R12958, EC 3.1.3.5, 3.1.3.89). Catalysed by 5'/3'-nucleotidase: surE; 5'-deoxynucleotidase: yfbR; 5'-nucleotidase / UDP-sugar diphosphatase: ushA.
  Deoxyinosine <=> Hypoxanthine. Deoxyinosine + Orthophosphate <=> Hypoxanthine + 2-Deoxy-D-ribose 1-phosphate (R02748, EC 2.4.2.1). Catalysed by purine-nucleoside phosphorylase: deoD.
  XTP => XDP. XTP + H2O <=> XDP + Orthophosphate (R12589, EC 3.6.1.73). Catalysed by inosine/xanthosine triphosphatase: yjjX (ACE2AL_03070).
  ITP => IDP. ITP + H2O <=> IDP + Orthophosphate (R00719, EC 3.6.1.73). Catalysed by inosine/xanthosine triphosphatase: yjjX.
  IDP <=> ITP. ATP + IDP <=> ADP + ITP (R00722, EC 2.7.4.6). Catalysed by nucleoside-diphosphate kinase: ndk.
  dAMP <=> dADP. ATP + dAMP <=> ADP + dADP (R01547, EC 2.7.4.3). Catalysed by adenylate kinase: adk.
  dAMP => Deoxyadenosine. dAMP + H2O <=> Deoxyadenosine + Orthophosphate (R02088, EC 3.1.3.5, 3.1.3.89). Catalysed by 5'/3'-nucleotidase: surE; 5'-deoxynucleotidase: yfbR; 5'-nucleotidase / UDP-sugar diphosphatase: ushA.
  Deoxyadenosine => Deoxyinosine. Deoxyadenosine + H2O <=> Deoxyinosine + Ammonia (R02556, EC 3.5.4.4). Catalysed by adenosine deaminase: add.
  Deoxyadenosine <=> Adenine. Deoxyadenosine + Orthophosphate <=> Adenine + 2-Deoxy-D-ribose 1-phosphate (R02557, EC 2.4.2.1). Catalysed by purine-nucleoside phosphorylase: deoD.

## Modules complete in this genome
  Adenine ribonucleotide biosynthesis, IMP => ADP,ATP (M00049)
  Guanine ribonucleotide biosynthesis, IMP => GDP,GTP (M00050)
  Pyrimidine ribonucleotide biosynthesis, UMP => UDP/UTP,CDP/CTP (M00052)
  Deoxyribonucleotide biosynthesis, ADP/GDP/CDP/UDP => dATP/dGTP/dCTP/dUTP (M00053)
  Pyrimidine deoxyribonucleotide biosynthesis, UDP => dTTP (M00938)
